model_carveme (pg42876/Project_DraftModels): Lysine metabolism
Organism: an organism or community that the file does not name
5 reactions and 2 genes.
The model file names no subsystems; reactions are grouped by the subsystem or pathway that their identifiers have in BiGG, VMH, KEGG or MetaCyc, so a group may be only a fragment of its pathway.

1. Cadaverine aminotranferase (DAPAT)
   1,5-Diaminopentane + 2-Oxoglutarate -> L-Glutamate + H2O + H+ + Piperideine  (cytosol)

2. 5-aminopentanoate:2-oxoglutarate aminotransferase (APTNAT), EC 2.6.1.48
   5-Aminopentanoate + 2-Oxoglutarate <-> L-Glutamate + 5-Oxopentanoate  (cytosol)

3. Glutarate-semialdehyde:NAD+ oxidoreductase (OXPTNDH), EC 1.2.1.20
   H2O + Nicotinamide adenine dinucleotide + 5-Oxopentanoate <-> Glutarate + 2 H+ + Nicotinamide adenine dinucleotide - reduced  (cytosol)
   Genes: tr_K2RSS0_K2RSS0_METFP

4. Glutaryl-CoA synthetase (GLCOAS), EC 6.2.1.6
   ATP + Coenzyme A + Glutarate -> ADP + Glutaryl-CoA mitochondria + Phosphate  (cytosol)
   Genes: tr_K2R0M3_K2R0M3_METFP

5. Piperideine dehydrogenase (PPRDNDH), EC 1.5.1
   2 H2O + Nicotinamide adenine dinucleotide + Piperideine -> 5-Aminopentanoate + H+ + Nicotinamide adenine dinucleotide - reduced  (cytosol)